One subsystem of Bacillus_subtilis_subsp._subtilis_str._168_SEED_model (yw595/SEED), a genome-scale metabolic model of Bacillus subtilis subsp. subtilis str. 168: 3 reactions and 4 genes.
The model file names no subsystems; reactions are grouped by the subsystem or pathway that their identifiers have in BiGG, VMH, KEGG or MetaCyc, so a group may be only a fragment of its pathway.

1. adenosine 3',5'-bisphosphate,sulfite:oxidized-thioredoxin oxidoreductase, EC 1.8.4.8
   3-phosphoadenylylsulfate + trdrd -> Adenosine 3-5-bisphosphate + Sulfite + trdox  (cytosol)
   Genes: peg.1559

2. hydrogen-sulfide:NADP+ oxidoreductase, EC 1.8.2.2
   3 NADPH + 4 H+ + Sulfite -> 3 H2O + 3 NADP + H2S  (cytosol)
   Genes: (peg.3349) or (peg.3350)

3. FMNH2-dependent monooxygenase (methanesulfonate), EC 1.14.14.34
   O2 + FMNH2 + methanesulfonate -> H2O + FMN + Formaldehyde + Sulfite  (cytosol)
   Genes: peg.885

Genes: peg.1559, peg.885, peg.3349, peg.3350

Subsystem: Sulfur metabolism